Reactions with no subsystem in an organism or community that the file does not name
Subsystem of bin23.fa_assembly.RAST.mdl (vicru93/Community-scale-metabolic-modelling-in-AD), a genome-scale metabolic model of an organism or community that the file does not name. It holds 110 reactions and 264 genes.

1. FACOAL160(ISO), EC 6.2.1.3
   ATP + CoA + fa6 → PPi + AMP + fa6coa  (cytosol)
   Genes: bin23.fa_assembly.RAST.CDS.121 and bin23.fa_assembly.RAST.CDS.121_mRNA

2. isohexadecanoyl-1-acylglycerol-3-phosphate O-acyltransferase, EC 2.3.1.51
   fa6coa + 1-isohexadecanoyl-sn-glycerol 3-phosphate → CoA + H+ + 1,2-diisohexadecanoyl-sn-glycerol 3-phosphate  (cytosol)
   Genes: bin23.fa_assembly.RAST.CDS.1089

3. isohexadecanoyl-phosphatidate cytidylyltransferase, EC 2.7.7.41
   CTP + 1,2-diisohexadecanoyl-sn-glycerol 3-phosphate → PPi + H+ + CDP-1,2-diisohexadecanoylglycerol  (cytosol)
   Genes: bin23.fa_assembly.RAST.CDS.847_mRNA and bin23.fa_assembly.RAST.CDS.847

4. anteisoheptadecanoyl-Diacylglycerol kinase, EC 2.7.1.107
   ATP + 1,2-Dianteisoheptadecanoyl-sn-glycerol ⇌ ADP + 1,2-dianteisoheptadecanoyl-sn-glycerol 3-phosphate  (cytosol)
   Genes: bin23.fa_assembly.RAST.CDS.1377 and bin23.fa_assembly.RAST.CDS.1377_mRNA

5. anteisoheptadecanoyl-phosphatidate cytidylyltransferase, EC 2.7.7.41
   CTP + 1,2-dianteisoheptadecanoyl-sn-glycerol 3-phosphate → PPi + H+ + CDP-1,2-dianteisoheptadecanoylglycerol  (cytosol)
   Genes: bin23.fa_assembly.RAST.CDS.847_mRNA and bin23.fa_assembly.RAST.CDS.847

6. Gly-Phe aminopeptidase, EC 3.4.11.2
   H2O + Gly-Phe ⇌ Glycine + L-Phenylalanine  (cytosol)
   Genes: (bin23.fa_assembly.RAST.CDS.723 and bin23.fa_assembly.RAST.CDS.723_mRNA) or (bin23.fa_assembly.RAST.CDS.1230 and bin23.fa_assembly.RAST.CDS.1230_mRNA)

7. aminopeptidase, EC 3.4.13.18
   H2O + L-alanylglycine ⇌ Glycine + L-Alanine  (cytosol)
   Genes: (bin23.fa_assembly.RAST.CDS.723 and bin23.fa_assembly.RAST.CDS.723_mRNA) or (bin23.fa_assembly.RAST.CDS.1230 and bin23.fa_assembly.RAST.CDS.1230_mRNA)

8. Gly-Try aminopeptidase, EC 3.4.11.2
   H2O + Gly-Tyr ⇌ Glycine + L-Tyrosine  (cytosol)
   Genes: (bin23.fa_assembly.RAST.CDS.723 and bin23.fa_assembly.RAST.CDS.723_mRNA) or (bin23.fa_assembly.RAST.CDS.1230 and bin23.fa_assembly.RAST.CDS.1230_mRNA)

9. aminopeptidase, EC 3.4.13.18
   H2O + Gly-Gln ⇌ Glycine + L-Glutamine  (cytosol)
   Genes: (bin23.fa_assembly.RAST.CDS.723 and bin23.fa_assembly.RAST.CDS.723_mRNA) or (bin23.fa_assembly.RAST.CDS.1230 and bin23.fa_assembly.RAST.CDS.1230_mRNA)

10. Gly-Cys aminopeptidase, EC 3.4.11.2
   H2O + Gly-Cys ⇌ Glycine + L-Cysteine  (cytosol)
   Genes: (bin23.fa_assembly.RAST.CDS.723 and bin23.fa_assembly.RAST.CDS.723_mRNA) or (bin23.fa_assembly.RAST.CDS.1230 and bin23.fa_assembly.RAST.CDS.1230_mRNA)

11. Protein synthesis (B. subtilis)
   0.388589 L-Glutamate + 27.685 H2O + 35.595 ATP + 0.904338 Glycine + 0.759012 L-Alanine + 0.506271 L-Lysine + 0.356206 L-Aspartate + 0.437557 L-Arginine + 0.388589 L-Glutamine + 0.318295 L-Serine + 0.226677 L-Methionine + 0.0837204 L-Tryptophan + 0.274066 L-Phenylalanine + 0.21404 L-Tyrosine + 0.135058 L-Cysteine + 0.665814 L-Leucine + 0.140587 L-Histidine + 0.326983 L-Proline + 0.356206 L-Asparagine + 0.624744 L-Valine + 0.374372 L-Threonine + 0.428869 L-Isoleucine → Protein + 35.595 ADP + 35.595 Phosphate + 35.595 H+  (cytosol)
   Genes: bin23.fa_assembly.RAST.CDS.2172_mRNA and bin23.fa_assembly.RAST.CDS.2093 and bin23.fa_assembly.RAST.CDS.1643_mRNA and bin23.fa_assembly.RAST.CDS.1622 and bin23.fa_assembly.RAST.CDS.607 and bin23.fa_assembly.RAST.CDS.2531_mRNA and bin23.fa_assembly.RAST.CDS.553 and bin23.fa_assembly.RAST.CDS.2172 and bin23.fa_assembly.RAST.CDS.961 and bin23.fa_assembly.RAST.CDS.961_mRNA and bin23.fa_assembly.RAST.CDS.1725_mRNA and bin23.fa_assembly.RAST.CDS.171_mRNA and bin23.fa_assembly.RAST.CDS.1622_mRNA and bin23.fa_assembly.RAST.CDS.2451 and bin23.fa_assembly.RAST.CDS.1466 and bin23.fa_assembly.RAST.CDS.724_mRNA and bin23.fa_assembly.RAST.CDS.1482 and bin23.fa_assembly.RAST.CDS.2395 and bin23.fa_assembly.RAST.CDS.997_mRNA and bin23.fa_assembly.RAST.CDS.1387_mRNA and bin23.fa_assembly.RAST.CDS.996 and bin23.fa_assembly.RAST.CDS.171 and bin23.fa_assembly.RAST.CDS.2195_mRNA and bin23.fa_assembly.RAST.CDS.607_mRNA and bin23.fa_assembly.RAST.CDS.1882_mRNA and bin23.fa_assembly.RAST.CDS.1006 and bin23.fa_assembly.RAST.CDS.1001 and bin23.fa_assembly.RAST.CDS.1901 and bin23.fa_assembly.RAST.CDS.660 and bin23.fa_assembly.RAST.CDS.660_mRNA and bin23.fa_assembly.RAST.CDS.284_mRNA and bin23.fa_assembly.RAST.CDS.163_mRNA and bin23.fa_assembly.RAST.CDS.1811_mRNA and bin23.fa_assembly.RAST.CDS.1006_mRNA and bin23.fa_assembly.RAST.CDS.163 and bin23.fa_assembly.RAST.CDS.215 and bin23.fa_assembly.RAST.CDS.904 and bin23.fa_assembly.RAST.CDS.590 and bin23.fa_assembly.RAST.CDS.554_mRNA and bin23.fa_assembly.RAST.CDS.1004 and bin23.fa_assembly.RAST.CDS.1407 and bin23.fa_assembly.RAST.CDS.1335_mRNA and bin23.fa_assembly.RAST.CDS.165 and bin23.fa_assembly.RAST.CDS.996_mRNA and bin23.fa_assembly.RAST.CDS.354 and bin23.fa_assembly.RAST.CDS.1486_mRNA and bin23.fa_assembly.RAST.CDS.1003 and bin23.fa_assembly.RAST.CDS.1005 and bin23.fa_assembly.RAST.CDS.549 and bin23.fa_assembly.RAST.CDS.1574_mRNA and bin23.fa_assembly.RAST.CDS.998 and bin23.fa_assembly.RAST.CDS.904_mRNA and bin23.fa_assembly.RAST.CDS.2531 and bin23.fa_assembly.RAST.CDS.1004_mRNA and bin23.fa_assembly.RAST.CDS.1389 and bin23.fa_assembly.RAST.CDS.2152_mRNA and bin23.fa_assembly.RAST.CDS.1466_mRNA and bin23.fa_assembly.RAST.CDS.2395_mRNA and bin23.fa_assembly.RAST.CDS.548_mRNA and bin23.fa_assembly.RAST.CDS.215_mRNA and bin23.fa_assembly.RAST.CDS.2195 and bin23.fa_assembly.RAST.CDS.53_mRNA and bin23.fa_assembly.RAST.CDS.549_mRNA and bin23.fa_assembly.RAST.CDS.548 and bin23.fa_assembly.RAST.CDS.455_mRNA and bin23.fa_assembly.RAST.CDS.284 and bin23.fa_assembly.RAST.CDS.551_mRNA and bin23.fa_assembly.RAST.CDS.1882 and bin23.fa_assembly.RAST.CDS.1052_mRNA and bin23.fa_assembly.RAST.CDS.977_mRNA and bin23.fa_assembly.RAST.CDS.1725 and bin23.fa_assembly.RAST.CDS.169 and bin23.fa_assembly.RAST.CDS.555_mRNA and bin23.fa_assembly.RAST.CDS.1623_mRNA and bin23.fa_assembly.RAST.CDS.597 and bin23.fa_assembly.RAST.CDS.551 and bin23.fa_assembly.RAST.CDS.1811 and bin23.fa_assembly.RAST.CDS.2171 and bin23.fa_assembly.RAST.CDS.995_mRNA and bin23.fa_assembly.RAST.CDS.1387 and bin23.fa_assembly.RAST.CDS.1623 and bin23.fa_assembly.RAST.CDS.53 and bin23.fa_assembly.RAST.CDS.1574 and bin23.fa_assembly.RAST.CDS.165_mRNA and bin23.fa_assembly.RAST.CDS.724 and bin23.fa_assembly.RAST.CDS.1002_mRNA and bin23.fa_assembly.RAST.CDS.803 and bin23.fa_assembly.RAST.CDS.2173 and bin23.fa_assembly.RAST.CDS.1746 and bin23.fa_assembly.RAST.CDS.1220_mRNA and bin23.fa_assembly.RAST.CDS.1728_mRNA and bin23.fa_assembly.RAST.CDS.164 and bin23.fa_assembly.RAST.CDS.590_mRNA and bin23.fa_assembly.RAST.CDS.554 and bin23.fa_assembly.RAST.CDS.1086_mRNA and bin23.fa_assembly.RAST.CDS.846 and bin23.fa_assembly.RAST.CDS.2152 and bin23.fa_assembly.RAST.CDS.1001_mRNA and bin23.fa_assembly.RAST.CDS.995 and bin23.fa_assembly.RAST.CDS.52 and bin23.fa_assembly.RAST.CDS.455 and bin23.fa_assembly.RAST.CDS.1407_mRNA and bin23.fa_assembly.RAST.CDS.2067 and bin23.fa_assembly.RAST.CDS.898_mRNA and bin23.fa_assembly.RAST.CDS.1332 and bin23.fa_assembly.RAST.CDS.2205 and bin23.fa_assembly.RAST.CDS.354_mRNA and bin23.fa_assembly.RAST.CDS.1000 and bin23.fa_assembly.RAST.CDS.898 and bin23.fa_assembly.RAST.CDS.999 and bin23.fa_assembly.RAST.CDS.1482_mRNA and bin23.fa_assembly.RAST.CDS.997 and bin23.fa_assembly.RAST.CDS.2008 and bin23.fa_assembly.RAST.CDS.1643 and bin23.fa_assembly.RAST.CDS.1003_mRNA and bin23.fa_assembly.RAST.CDS.2171_mRNA and bin23.fa_assembly.RAST.CDS.1052 and bin23.fa_assembly.RAST.CDS.977 and bin23.fa_assembly.RAST.CDS.1000_mRNA and bin23.fa_assembly.RAST.CDS.1002 and bin23.fa_assembly.RAST.CDS.2008_mRNA and bin23.fa_assembly.RAST.CDS.166 and bin23.fa_assembly.RAST.CDS.164_mRNA and bin23.fa_assembly.RAST.CDS.1746_mRNA and bin23.fa_assembly.RAST.CDS.1086 and bin23.fa_assembly.RAST.CDS.1336 and bin23.fa_assembly.RAST.CDS.1005_mRNA and bin23.fa_assembly.RAST.CDS.555 and bin23.fa_assembly.RAST.CDS.169_mRNA and bin23.fa_assembly.RAST.CDS.2093_mRNA and bin23.fa_assembly.RAST.CDS.1389_mRNA and bin23.fa_assembly.RAST.CDS.166_mRNA and bin23.fa_assembly.RAST.CDS.1335 and bin23.fa_assembly.RAST.CDS.1728 and bin23.fa_assembly.RAST.CDS.1486 and bin23.fa_assembly.RAST.CDS.1220 and bin23.fa_assembly.RAST.CDS.1336_mRNA and bin23.fa_assembly.RAST.CDS.999_mRNA and bin23.fa_assembly.RAST.CDS.2068 and bin23.fa_assembly.RAST.CDS.2451_mRNA

12. GramNegativeBiomass
   0.0121667 DNA + 0.544167 Protein + 0.191167 mRNA + 0.00160004 CoA + 0.00160004 ACP + 0.00160004 NAD + 0.00160004 NADP + 0.00160004 K+ + 0.00160004 Mg + 0.00160004 fe3 + 0.00160004 Ca2+ + 0.00160004 Cl- + 0.00160004 Co2+ + 0.00160004 Cu2+ + 0.00160004 FAD + 0.00160004 Fe2+ + 0.00160004 Mn2+ + 0.00160004 Sulfate + 0.00160004 Zn2+ + 0.00160004 Pyridoxal phosphate + 0.00160004 Riboflavin + 0.00160004 S-Adenosyl-L-methionine + 0.00160004 10-Formyltetrahydrofolate + 0.00160004 Tetrahydrofolate + 0.00160004 5-Methyltetrahydrofolate + 0.00160004 GSH + 0.00160004 Heme + 0.00160004 Siroheme + 0.00160004 Spermidine + 0.00160004 Putrescine + 0.00160004 TPP + 0.00160004 Ubiquinone-8 + 0.00160004 2-Demethylmenaquinone 8 + 0.00160004 Menaquinone 8 + 0.00160004 Calomide + 0.0248035 Stearoylcardiolipin (B. subtilis) + 0.0248035 Phosphatidylglycerol dioctadecanoyl + 0.0248035 phosphatidylethanolamine dioctadecanoyl + 0.0320793 Lauroyl-KDO2-lipid IV(A) + 0.0320793 Bactoprenyl diphosphate + 0.0320793 Peptidoglycan polymer (n subunits) + 40 ATP + 40 H2O → 0.00160004 apo-ACP + 39.9984 Phosphate + 0.00160004 Dimethylbenzimidazole + 0.00160004 Cobinamide + 0.0320793 Peptidoglycan polymer (n-1 subunits) + 40 ADP + 40 H+ + Biomass  (cytosol)

13. Teichoic acid (glucose substituted) export, EC 3.6.3.40
   Prenol-45n teichoic acid-glucose substituted + Peptidoglycan polymer (n-1 subunits) ⇌ H+ + Undecaprenylphosphate + glycerol teichoic acid (n=45), linked, glucose substituted  (cytosol)
   Genes: bin23.fa_assembly.RAST.CDS.2493 and bin23.fa_assembly.RAST.CDS.2493_mRNA

14. Teichoic acid (unsubstituted) export, EC 3.6.3.40
   Prenol-45n teichoic acid + Peptidoglycan polymer (n-1 subunits) ⇌ H+ + Undecaprenylphosphate + glycerol teichoic acid (n=45), linked, unsubstituted  (cytosol)
   Genes: bin23.fa_assembly.RAST.CDS.2493 and bin23.fa_assembly.RAST.CDS.2493_mRNA

15. Teichoic acid (D-alanine substituted) export, EC 3.6.3.40
   Prenol-45n teichoic acid-alanine substituted + Peptidoglycan polymer (n-1 subunits) ⇌ H+ + Undecaprenylphosphate + glycerol teichoic acid (n=45), linked, D-ala substituted  (cytosol)
   Genes: bin23.fa_assembly.RAST.CDS.2493 and bin23.fa_assembly.RAST.CDS.2493_mRNA

16. Peptidoglycan subunit synthesis
   Undecaprenyl-diphospho-N-acetylmuramoyl--N-acetylglucosamine-L-ala-D-glu-meso-2-6-diaminopimeloyl-D-ala-D-ala + Peptidoglycan polymer (n-1 subunits) ⇌ Bactoprenyl diphosphate + Peptidoglycan polymer (n subunits)  (cytosol)
   Genes: bin23.fa_assembly.RAST.CDS.2360

17. Gly-Leu aminopeptidase, EC 3.4.11.2
   H2O + Gly-Leu ⇌ Glycine + L-Leucine  (cytosol)
   Genes: (bin23.fa_assembly.RAST.CDS.723 and bin23.fa_assembly.RAST.CDS.723_mRNA) or (bin23.fa_assembly.RAST.CDS.1230 and bin23.fa_assembly.RAST.CDS.1230_mRNA)

18. aminopeptidase, EC 3.4.13.18
   H2O + Gly-Met ⇌ Glycine + L-Methionine  (cytosol)
   Genes: (bin23.fa_assembly.RAST.CDS.723 and bin23.fa_assembly.RAST.CDS.723_mRNA) or (bin23.fa_assembly.RAST.CDS.1230 and bin23.fa_assembly.RAST.CDS.1230_mRNA)

19. methionyl aminopeptidase
   H2O + gly-asn-L ⇌ Glycine + L-Asparagine  (cytosol)
   Genes: (bin23.fa_assembly.RAST.CDS.723 and bin23.fa_assembly.RAST.CDS.723_mRNA) or (bin23.fa_assembly.RAST.CDS.1230 and bin23.fa_assembly.RAST.CDS.1230_mRNA)

20. Succinyl-CoA:glycine C-succinyl-transferase(decarboxylating), EC 2.3.1.37
   Glycine + Succinyl-CoA → 2-Amino-3-oxoadipate + CoA  (cytosol)

21. Succinyl-CoA:glycine C-succinyl-transferase(decarboxylating), EC 2.3.1.37
   H+ + 2-Amino-3-oxoadipate → CO2 + 5-Aminolevulinate  (cytosol)

22. methionyl aminopeptidase
   H2O + H+ + met-L-ala-L ⇌ L-Alanine + L-Methionine  (cytosol)
   Genes: (bin23.fa_assembly.RAST.CDS.723 and bin23.fa_assembly.RAST.CDS.723_mRNA) or (bin23.fa_assembly.RAST.CDS.1230 and bin23.fa_assembly.RAST.CDS.1230_mRNA)

23. methionyl aminopeptidase
   H2O + ala-L-Thr-L ⇌ L-Alanine + L-Threonine  (cytosol)
   Genes: (bin23.fa_assembly.RAST.CDS.723 and bin23.fa_assembly.RAST.CDS.723_mRNA) or (bin23.fa_assembly.RAST.CDS.1230 and bin23.fa_assembly.RAST.CDS.1230_mRNA)

24. aminopeptidase, EC 3.4.13.18
   H2O + Ala-Gln ⇌ L-Alanine + L-Glutamine  (cytosol)
   Genes: bin23.fa_assembly.RAST.CDS.1230 and bin23.fa_assembly.RAST.CDS.1230_mRNA

25. methionyl aminopeptidase
   H2O + ala-L-glu-L ⇌ L-Glutamate + L-Alanine  (cytosol)
   Genes: (bin23.fa_assembly.RAST.CDS.723 and bin23.fa_assembly.RAST.CDS.723_mRNA) or (bin23.fa_assembly.RAST.CDS.1230 and bin23.fa_assembly.RAST.CDS.1230_mRNA)

26. para-aminobenzoate synthetase component II
   Pyruvate + L-Glutamate + H+ + ABEE → Chorismate + L-Glutamine  (cytosol)

27. aminopeptidase, EC 3.4.13.18
   H2O + ala-L-asp-L ⇌ L-Alanine + L-Aspartate  (cytosol)
   Genes: (bin23.fa_assembly.RAST.CDS.723 and bin23.fa_assembly.RAST.CDS.723_mRNA) or (bin23.fa_assembly.RAST.CDS.1230 and bin23.fa_assembly.RAST.CDS.1230_mRNA)

28. aminopeptidase, EC 3.4.13.18
   H2O + Ala-His ⇌ L-Alanine + L-Histidine  (cytosol)
   Genes: (bin23.fa_assembly.RAST.CDS.723 and bin23.fa_assembly.RAST.CDS.723_mRNA) or (bin23.fa_assembly.RAST.CDS.1230 and bin23.fa_assembly.RAST.CDS.1230_mRNA)

29. D-Methionine:pyruvate aminotransferase, EC 2.6.1.41
   L-Alanine + 4-methylthio 2-oxobutyrate → Pyruvate + D-Methionine  (cytosol)

30. UTP:pyruvate 2-O-phosphotransferase, EC 2.7.1.40
   Pyruvate + UTP → UDP + Phosphoenolpyruvate + H+  (cytosol)
   Genes: bin23.fa_assembly.RAST.CDS.2212_mRNA and bin23.fa_assembly.RAST.CDS.227 and bin23.fa_assembly.RAST.CDS.1449 and bin23.fa_assembly.RAST.CDS.1449_mRNA and bin23.fa_assembly.RAST.CDS.227_mRNA and bin23.fa_assembly.RAST.CDS.2212

31. CTP:pyruvate 2-O-phosphotransferase, EC 2.7.1.40
   Pyruvate + CTP → Phosphoenolpyruvate + H+ + CDP  (cytosol)
   Genes: bin23.fa_assembly.RAST.CDS.2212_mRNA and bin23.fa_assembly.RAST.CDS.227 and bin23.fa_assembly.RAST.CDS.1449 and bin23.fa_assembly.RAST.CDS.1449_mRNA and bin23.fa_assembly.RAST.CDS.227_mRNA and bin23.fa_assembly.RAST.CDS.2212

32. Aminotransferase
   L-Methionine + 3MOP → 4-methylthio 2-oxobutyrate + L-Isoleucine  (cytosol)

33. Valine:(S)-3-methyl-2-oxopentanoate aminotransferase, EC 2.6.1.32
   3-Methyl-2-oxobutanoate + L-Isoleucine → L-Valine + 3MOP  (cytosol)

34. Aminotransferase
   L-Phenylalanine + 4MOP → L-Leucine + Phenylpyruvate  (cytosol)

35. 5-methyl-3-hydroxy-hexanoyl-ACP hydro-lyase, EC 4.2.1.0
   5-methyl-3-hydroxy-hexanoyl-ACP ⇌ H2O + 5-methyl-trans-hex-2-enoyl-ACP  (cytosol)
   Genes: bin23.fa_assembly.RAST.CDS.212_mRNA and bin23.fa_assembly.RAST.CDS.212

36. 7-methyl-3-hydroxy-octanoyl-ACP hydro-lyase, EC 4.2.1.0
   7-methyl-3-hydroxy-octanoyl-ACP ⇌ H2O + 7-methyl-trans-oct-2-enoyl-ACP  (cytosol)
   Genes: bin23.fa_assembly.RAST.CDS.212_mRNA and bin23.fa_assembly.RAST.CDS.212

37. NAD kinase (dTTP), EC 2.7.1.23
   NAD + TTP → NADP + H+ + dTDP  (cytosol)
   Genes: bin23.fa_assembly.RAST.CDS.981_mRNA and bin23.fa_assembly.RAST.CDS.981

38. methionyl aminopeptidase
   H2O + gly-pro-L → Glycine + L-Proline  (cytosol)
   Genes: (bin23.fa_assembly.RAST.CDS.723 and bin23.fa_assembly.RAST.CDS.723_mRNA) or (bin23.fa_assembly.RAST.CDS.1230 and bin23.fa_assembly.RAST.CDS.1230_mRNA)

39. FACOAL150(anteiso), EC 6.2.1.3
   ATP + CoA + fa4 → PPi + AMP + fa4coa  (cytosol)
   Genes: bin23.fa_assembly.RAST.CDS.121 and bin23.fa_assembly.RAST.CDS.121_mRNA

40. anteisopentadecanoyl-1-acylglycerol-3-phosphate O-acyltransferase, EC 2.3.1.51
   fa4coa + 1-anteisopentadecanoyl-sn-glycerol 3-phosphate → CoA + H+ + 1,2-dianteisopentadecanoyl-sn-glycerol 3-phosphate  (cytosol)
   Genes: bin23.fa_assembly.RAST.CDS.1089

41. anteisopentadecanoyl-phosphatidate cytidylyltransferase, EC 2.7.7.41
   CTP + 1,2-dianteisopentadecanoyl-sn-glycerol 3-phosphate → PPi + H+ + CDP-1,2-dianteisopentadecanoylglycerol  (cytosol)
   Genes: bin23.fa_assembly.RAST.CDS.847_mRNA and bin23.fa_assembly.RAST.CDS.847

42. anteisopentadecanoyl-Diacylglycerol kinase, EC 2.7.1.107
   ATP + 1,2-Dianteisopentadecanoyl-sn-glycerol ⇌ ADP + 1,2-dianteisopentadecanoyl-sn-glycerol 3-phosphate  (cytosol)
   Genes: bin23.fa_assembly.RAST.CDS.1377 and bin23.fa_assembly.RAST.CDS.1377_mRNA

43. isopentadecanoyl-Diacylglycerol kinase, EC 2.7.1.107
   ATP + 1,2-Diisopentadecanoyl-sn-glycerol ⇌ ADP + 1,2-diisopentadecanoyl-sn-glycerol 3-phosphate  (cytosol)
   Genes: bin23.fa_assembly.RAST.CDS.1377 and bin23.fa_assembly.RAST.CDS.1377_mRNA

44. isopentadecanoyl-phosphatidate cytidylyltransferase, EC 2.7.7.41
   CTP + 1,2-diisopentadecanoyl-sn-glycerol 3-phosphate → PPi + H+ + CDP-1,2-diisopentadecanoylglycerol  (cytosol)
   Genes: bin23.fa_assembly.RAST.CDS.847_mRNA and bin23.fa_assembly.RAST.CDS.847

45. stearoyl-1-acylglycerol-3-phosphate O-acyltransferase, EC 2.3.1.51
   H+ + strcoa + 1-octadecanoyl-sn-glycerol 3-phosphate → CoA + 1,2-dioctadecanoyl-sn-glycerol 3-phosphate  (cytosol)
   Genes: bin23.fa_assembly.RAST.CDS.1089

46. 11-methyl-3-hydroxy-dodecanoyl-ACP hydro-lyase, EC 4.2.1.0
   11-methyl-3-hydroxy-dodecanoyl-ACP ⇌ H2O + 11-methyl-trans-dodec-2-enoyl-ACP  (cytosol)
   Genes: bin23.fa_assembly.RAST.CDS.212_mRNA and bin23.fa_assembly.RAST.CDS.212

47. isohexadecanoyl-phosphatidylserine decarboxylase, EC 4.1.1.65
   2 H+ + Diisohexadecanoylphosphatidylserine → CO2 + Diisohexadecanoylphosphatidylethanolamine  (cytosol)
   Genes: bin23.fa_assembly.RAST.CDS.1129 and bin23.fa_assembly.RAST.CDS.1129_mRNA

48. Isomaltose 6-alpha-D-glucanohydrolase, EC 3.2.1.10
   H2O + Brachiose → 2 D-Glucose  (cytosol)
   Genes: bin23.fa_assembly.RAST.CDS.2357_mRNA and bin23.fa_assembly.RAST.CDS.1306_mRNA and bin23.fa_assembly.RAST.CDS.1306 and bin23.fa_assembly.RAST.CDS.2357

49. beta-glucosidase (methyl-alpha-D-glucoside), EC 3.2.1.21
   H2O + alpha-Methyl-D-glucoside ⇌ D-Glucose + Methanol  (cytosol)
   Genes: bin23.fa_assembly.RAST.CDS.1011

50. beta-glucosidase, EC 3.2.1.21
   H2O + beta-Methylglucoside ⇌ D-Glucose + Methanol  (cytosol)
   Genes: bin23.fa_assembly.RAST.CDS.1011

51. 14-methyl-3-hydroxy-hexa-decanoyl-ACP hydro-lyase, EC 4.2.1.0
   14-methyl-3-hydroxy-hexa-decanoyl-ACP ⇌ H2O + 14-methyl-trans-hexa-dec-2-enoyl-ACP  (cytosol)
   Genes: bin23.fa_assembly.RAST.CDS.212_mRNA and bin23.fa_assembly.RAST.CDS.212

52. aldehyde dehydrogenase (aminoacetaldehyde, NAD)
   H2O + NAD + Aminoacetaldehyde → NADH + Glycine + 2 H+  (cytosol)
   Genes: bin23.fa_assembly.RAST.CDS.705 and bin23.fa_assembly.RAST.CDS.705_mRNA

53. aminopeptidase, EC 3.4.13.18
   H2O + Ala-Leu → L-Alanine + L-Leucine  (cytosol)
   Genes: (bin23.fa_assembly.RAST.CDS.723 and bin23.fa_assembly.RAST.CDS.723_mRNA) or (bin23.fa_assembly.RAST.CDS.1230 and bin23.fa_assembly.RAST.CDS.1230_mRNA)

54. 15-methyl-3-hydroxy-hexa-decanoyl-ACP hydro-lyase, EC 4.2.1.0
   15-methyl-3-hydroxy-hexa-decanoyl-ACP ⇌ H2O + 15-methyl-trans-hexa-dec-2-enoyl-ACP  (cytosol)
   Genes: bin23.fa_assembly.RAST.CDS.212_mRNA and bin23.fa_assembly.RAST.CDS.212

55. acetyl-phosphate ammonia:thioredoxin disulfide oxidoreductase(glycine-forming), EC 1.21.4.2
   H2O + NH3 + Acetylphosphate + trdox → Phosphate + Glycine + H+ + trdrd  (cytosol)
   Genes: bin23.fa_assembly.RAST.CDS.1674

56. peptide-methionine:thioredoxin-disulfide S-oxidoreductase, EC 1.8.4.12
   H2O + trdox + Peptide-L-methionine ⇌ trdrd + Peptide-L-methionine (R)-S-oxide  (cytosol)
   Genes: bin23.fa_assembly.RAST.CDS.132_mRNA and bin23.fa_assembly.RAST.CDS.132

57. FACOAL170(anteiso), EC 6.2.1.3
   ATP + CoA + fa12 → PPi + AMP + fa12coa  (cytosol)
   Genes: bin23.fa_assembly.RAST.CDS.121 and bin23.fa_assembly.RAST.CDS.121_mRNA

58. anteisoheptadecanoyl-1-acylglycerol-3-phosphate O-acyltransferase, EC 2.3.1.51
   fa12coa + 1-anteisoheptadecanoyl-sn-glycerol 3-phosphate → CoA + H+ + 1,2-dianteisoheptadecanoyl-sn-glycerol 3-phosphate  (cytosol)
   Genes: bin23.fa_assembly.RAST.CDS.1089

59. anteisopentadecanoyl-phosphatidylserine decarboxylase, EC 4.1.1.65
   2 H+ + Dianteisopentadecanoylphosphatidylserine → CO2 + Dianteisopentadecanoylphosphatidylethanolamine  (cytosol)
   Genes: bin23.fa_assembly.RAST.CDS.1129 and bin23.fa_assembly.RAST.CDS.1129_mRNA

60. dTDP-6-deoxy-L-mannose:NADP+ 4-oxidoreductase, EC 1.1.1.133
   NADP + GDP-L-rhamnose ⇌ NADPH + H+ + GDP-4-oxo-L-rhamnose  (cytosol)
   Genes: bin23.fa_assembly.RAST.CDS.1038 and bin23.fa_assembly.RAST.CDS.2489 and bin23.fa_assembly.RAST.CDS.878_mRNA and bin23.fa_assembly.RAST.CDS.1038_mRNA and bin23.fa_assembly.RAST.CDS.878 and bin23.fa_assembly.RAST.CDS.2489_mRNA

61. isohexadecanoyl-Diacylglycerol kinase, EC 2.7.1.107
   ATP + 1,2-Diisohexadecanoyl-sn-glycerol → ADP + 1,2-diisohexadecanoyl-sn-glycerol 3-phosphate  (cytosol)
   Genes: bin23.fa_assembly.RAST.CDS.1377 and bin23.fa_assembly.RAST.CDS.1377_mRNA

62. Maltodextrin glucosidase (dextrin)
   5 H2O + Dextrin → 6 D-Glucose  (cytosol)
   Genes: bin23.fa_assembly.RAST.CDS.2357_mRNA and bin23.fa_assembly.RAST.CDS.1306_mRNA and bin23.fa_assembly.RAST.CDS.1306 and bin23.fa_assembly.RAST.CDS.2357

63. isopentadecanoyl-phosphatidylserine decarboxylase, EC 4.1.1.65
   2 H+ + Diisopentadecanoylphosphatidylserine → CO2 + Diisopentadecanoylphosphatidylethanolamine  (cytosol)
   Genes: bin23.fa_assembly.RAST.CDS.1129 and bin23.fa_assembly.RAST.CDS.1129_mRNA

64. isoheptadecanoyl-Diacylglycerol kinase, EC 2.7.1.107
   ATP + 1,2-Diisoheptadecanoyl-sn-glycerol ⇌ ADP + 1,2-diisoheptadecanoyl-sn-glycerol 3-phosphate  (cytosol)
   Genes: bin23.fa_assembly.RAST.CDS.1377 and bin23.fa_assembly.RAST.CDS.1377_mRNA

65. isoheptadecanoyl-phosphatidate cytidylyltransferase, EC 2.7.7.41
   CTP + 1,2-diisoheptadecanoyl-sn-glycerol 3-phosphate → PPi + H+ + CDP-1,2-diisoheptadecanoylglycerol  (cytosol)
   Genes: bin23.fa_assembly.RAST.CDS.847_mRNA and bin23.fa_assembly.RAST.CDS.847

66. 10-methyl-3-hydroxy-dodecanoyl-ACP hydro-lyase, EC 4.2.1.0
   10-methyl-3-hydroxy-dodecanoyl-ACP ⇌ H2O + 10-methyl-trans-dodec-2-enoyl-ACP  (cytosol)
   Genes: bin23.fa_assembly.RAST.CDS.212_mRNA and bin23.fa_assembly.RAST.CDS.212

67. DNA synthesis
   0.516638 dATP + 0.516638 dGTP + 0.516638 dCTP + 0.516638 TTP → DNA + 2.06655 PPi  (cytosol)
   Genes: bin23.fa_assembly.RAST.CDS.772 and bin23.fa_assembly.RAST.CDS.1433_mRNA and bin23.fa_assembly.RAST.CDS.2293_mRNA and bin23.fa_assembly.RAST.CDS.874_mRNA and bin23.fa_assembly.RAST.CDS.725_mRNA and bin23.fa_assembly.RAST.CDS.1743 and bin23.fa_assembly.RAST.CDS.2321 and bin23.fa_assembly.RAST.CDS.2069_mRNA and bin23.fa_assembly.RAST.CDS.960_mRNA and bin23.fa_assembly.RAST.CDS.612_mRNA and bin23.fa_assembly.RAST.CDS.2244 and bin23.fa_assembly.RAST.CDS.1178 and bin23.fa_assembly.RAST.CDS.1178_mRNA and bin23.fa_assembly.RAST.CDS.2244_mRNA and bin23.fa_assembly.RAST.CDS.2135_mRNA and bin23.fa_assembly.RAST.CDS.1891 and bin23.fa_assembly.RAST.CDS.960 and bin23.fa_assembly.RAST.CDS.486_mRNA and bin23.fa_assembly.RAST.CDS.1743_mRNA and bin23.fa_assembly.RAST.CDS.772_mRNA and bin23.fa_assembly.RAST.CDS.1891_mRNA and bin23.fa_assembly.RAST.CDS.2321_mRNA and bin23.fa_assembly.RAST.CDS.2135 and bin23.fa_assembly.RAST.CDS.127_mRNA and bin23.fa_assembly.RAST.CDS.2293 and bin23.fa_assembly.RAST.CDS.127 and bin23.fa_assembly.RAST.CDS.709 and bin23.fa_assembly.RAST.CDS.874 and bin23.fa_assembly.RAST.CDS.725 and bin23.fa_assembly.RAST.CDS.1171_mRNA and bin23.fa_assembly.RAST.CDS.1171 and bin23.fa_assembly.RAST.CDS.709_mRNA and bin23.fa_assembly.RAST.CDS.612 and bin23.fa_assembly.RAST.CDS.486 and bin23.fa_assembly.RAST.CDS.1433 and bin23.fa_assembly.RAST.CDS.2069

68. isotetradecanoyl-phosphatidylserine decarboxylase, EC 4.1.1.65
   2 H+ + Diisotetradecanoylphosphatidylserine → CO2 + Diisotetradecanoylphosphatidylethanolamine  (cytosol)
   Genes: bin23.fa_assembly.RAST.CDS.1129 and bin23.fa_assembly.RAST.CDS.1129_mRNA

69. FACOAL140(ISO), EC 6.2.1.3
   ATP + CoA + fa1 → PPi + AMP + fa1coa  (cytosol)
   Genes: bin23.fa_assembly.RAST.CDS.121 and bin23.fa_assembly.RAST.CDS.121_mRNA

70. isotetradecanoyl-1-acylglycerol-3-phosphate O-acyltransferase, EC 2.3.1.51
   fa1coa + 1-isotetradecanoyl-sn-glycerol 3-phosphate → CoA + H+ + 1,2-diisotetradecanoyl-sn-glycerol 3-phosphate  (cytosol)
   Genes: bin23.fa_assembly.RAST.CDS.1089

71. isotetradecanoyl-phosphatidate cytidylyltransferase, EC 2.7.7.41
   CTP + 1,2-diisotetradecanoyl-sn-glycerol 3-phosphate → PPi + H+ + CDP-1,2-diisotetradecanoylglycerol  (cytosol)
   Genes: bin23.fa_assembly.RAST.CDS.847_mRNA and bin23.fa_assembly.RAST.CDS.847

72. isotetradecanoyl-Diacylglycerol kinase, EC 2.7.1.107
   ATP + 1,2-Diisotetradecanoyl-sn-glycerol ⇌ ADP + 1,2-diisotetradecanoyl-sn-glycerol 3-phosphate  (cytosol)
   Genes: bin23.fa_assembly.RAST.CDS.1377 and bin23.fa_assembly.RAST.CDS.1377_mRNA

73. trans-Octodec-2-enoyl-ACP hydro-lyase, EC 4.2.1.0
   3-Hydroxyoctodecanoyl-ACP ⇌ H2O + trans-Octodec-2-enoyl-ACP  (cytosol)
   Genes: bin23.fa_assembly.RAST.CDS.212_mRNA and bin23.fa_assembly.RAST.CDS.212

74. FACOAL170(ISO), EC 6.2.1.3
   ATP + CoA + fa11 → PPi + AMP + fa11coa  (cytosol)
   Genes: bin23.fa_assembly.RAST.CDS.121 and bin23.fa_assembly.RAST.CDS.121_mRNA

75. isoheptadecanoyl-1-acylglycerol-3-phosphate O-acyltransferase, EC 2.3.1.51
   fa11coa + 1-isoheptadecanoyl-sn-glycerol 3-phosphate → CoA + H+ + 1,2-diisoheptadecanoyl-sn-glycerol 3-phosphate  (cytosol)
   Genes: bin23.fa_assembly.RAST.CDS.1089

76. anteisoheptadecanoyl-phosphatidylserine decarboxylase, EC 4.1.1.65
   2 H+ + Dianteisoheptadecanoylphosphatidylserine → CO2 + Dianteisoheptadecanoylphosphatidylethanolamine  (cytosol)
   Genes: bin23.fa_assembly.RAST.CDS.1129 and bin23.fa_assembly.RAST.CDS.1129_mRNA

77. 4-methyl-3-hydroxy-hexanoyl-ACP hydro-lyase, EC 4.2.1.0
   4-methyl-3-hydroxy-hexanoyl-ACP ⇌ H2O + 4-methyl-trans-hex-2-enoyl-ACP  (cytosol)
   Genes: bin23.fa_assembly.RAST.CDS.212_mRNA and bin23.fa_assembly.RAST.CDS.212

78. FACOAL150(ISO), EC 6.2.1.3
   ATP + CoA + fa3 → PPi + AMP + fa3coa  (cytosol)
   Genes: bin23.fa_assembly.RAST.CDS.121 and bin23.fa_assembly.RAST.CDS.121_mRNA

79. isopentadecanoyl-1-acylglycerol-3-phosphate O-acyltransferase, EC 2.3.1.51
   fa3coa + 1-isopentadecanoyl-sn-glycerol 3-phosphate → CoA + H+ + 1,2-diisopentadecanoyl-sn-glycerol 3-phosphate  (cytosol)
   Genes: bin23.fa_assembly.RAST.CDS.1089

80. 3-(indol-3-yl)pyruvate:ferredoxin oxidoreductase (decarboxylating,CoA-indole-acetylating), EC 1.2.7.8
   CoA + Indolepyruvate + Oxidizedferredoxin ⇌ CO2 + S-2-(Indol-3-yl)acetyl-CoA + Reducedferredoxin  (cytosol)
   Genes: bin23.fa_assembly.RAST.CDS.2063_mRNA and bin23.fa_assembly.RAST.CDS.2063 and bin23.fa_assembly.RAST.CDS.2062 and bin23.fa_assembly.RAST.CDS.1949 and bin23.fa_assembly.RAST.CDS.1298 and bin23.fa_assembly.RAST.CDS.2062_mRNA and bin23.fa_assembly.RAST.CDS.1298_mRNA and bin23.fa_assembly.RAST.CDS.1949_mRNA

81. myristoyl-1-acylglycerol-3-phosphate O-acyltransferase, EC 2.3.1.51
   H+ + Myristoyl-CoA + 1-tetradecanoyl-sn-glycerol 3-phosphate → CoA + 1,2-ditetradecanoyl-sn-glycerol 3-phosphate  (cytosol)
   Genes: bin23.fa_assembly.RAST.CDS.1089

82. 1,4-alpha-glucan-branching enzyme
   Phosphate + Glycogen ⇌ Glucose-1-phosphate + glycogen(n-1)  (cytosol)
   Genes: bin23.fa_assembly.RAST.CDS.31_mRNA and bin23.fa_assembly.RAST.CDS.31 and bin23.fa_assembly.RAST.CDS.693_mRNA and bin23.fa_assembly.RAST.CDS.2245 and bin23.fa_assembly.RAST.CDS.693 and bin23.fa_assembly.RAST.CDS.2245_mRNA

83. mRNA synthesis
   0.524496 ATP + 0.644609 GTP + 0.400378 CTP + 0.432409 UTP → mRNA + 2.00189 PPi  (cytosol)
   Genes: bin23.fa_assembly.RAST.CDS.773_mRNA and bin23.fa_assembly.RAST.CDS.1060_mRNA and bin23.fa_assembly.RAST.CDS.1624 and bin23.fa_assembly.RAST.CDS.552_mRNA and bin23.fa_assembly.RAST.CDS.552 and bin23.fa_assembly.RAST.CDS.2070 and bin23.fa_assembly.RAST.CDS.577 and bin23.fa_assembly.RAST.CDS.485_mRNA and bin23.fa_assembly.RAST.CDS.252_mRNA and bin23.fa_assembly.RAST.CDS.1631 and bin23.fa_assembly.RAST.CDS.577_mRNA and bin23.fa_assembly.RAST.CDS.35 and bin23.fa_assembly.RAST.CDS.2070_mRNA and bin23.fa_assembly.RAST.CDS.1307_mRNA and bin23.fa_assembly.RAST.CDS.1060 and bin23.fa_assembly.RAST.CDS.1631_mRNA and bin23.fa_assembly.RAST.CDS.252 and bin23.fa_assembly.RAST.CDS.1307 and bin23.fa_assembly.RAST.CDS.474_mRNA and bin23.fa_assembly.RAST.CDS.1539_mRNA and bin23.fa_assembly.RAST.CDS.1539 and bin23.fa_assembly.RAST.CDS.773 and bin23.fa_assembly.RAST.CDS.35_mRNA and bin23.fa_assembly.RAST.CDS.485 and bin23.fa_assembly.RAST.CDS.474 and bin23.fa_assembly.RAST.CDS.1624_mRNA

84. isoheptadecanoyl-phosphatidylserine decarboxylase, EC 4.1.1.65
   2 H+ + Diisoheptadecanoylphosphatidylserine → CO2 + Diisoheptadecanoylphosphatidylethanolamine  (cytosol)
   Genes: bin23.fa_assembly.RAST.CDS.1129 and bin23.fa_assembly.RAST.CDS.1129_mRNA

85. Cystathionine L-homocysteine-lyase (deaminating), EC 4.4.1.8
   H2O + Cystathionine → NH3 + Pyruvate + Homocysteine  (cytosol)
   Genes: bin23.fa_assembly.RAST.CDS.2330_mRNA and bin23.fa_assembly.RAST.CDS.2330

86. palmitoyl-1-acylglycerol-3-phosphate O-acyltransferase, EC 2.3.1.51
   Palmitoyl-CoA + 1-hexadecanoyl-sn-glycerol 3-phosphate → CoA + 1,2-dihexadecanoyl-sn-glycerol 3-phosphate  (cytosol)
   Genes: bin23.fa_assembly.RAST.CDS.1089

87. [c0], EC 1.17.98.3
   Formate + 2 H+ + Oxidized-Factor-F420 ⇌ CO2 + Reduced-Factor-F420  (cytosol)
   Genes: bin23.fa_assembly.RAST.CDS.1462 and bin23.fa_assembly.RAST.CDS.1462_mRNA

88. trans,trans,cis-geranylgeranyl-diphosphate:isopentenyl-diphosphategeranylgeranylcistransferase, EC 2.5.1.31, 2.5.1.-
   Isopentenyldiphosphate + trans,trans,cis-Geranylgeranyl diphosphate → PPi + H+ + ditrans,dicis-Pentaprenyl diphosphate  (cytosol)
   Genes: bin23.fa_assembly.RAST.CDS.848_mRNA and bin23.fa_assembly.RAST.CDS.848

89. ditrans,dicis-pentaprenyl-diphosphate:isopentenyl-diphosphatepentaprenylcistransferase, EC 2.5.1.31, 2.5.1.-
   Isopentenyldiphosphate + ditrans,dicis-Pentaprenyl diphosphate → PPi + H+ + ditrans,tricis-Hexaprenyl diphosphate  (cytosol)
   Genes: bin23.fa_assembly.RAST.CDS.848_mRNA and bin23.fa_assembly.RAST.CDS.848

90. ditrans,tricis-hexaprenyl-diphosphate:isopentenyl-diphosphatehexaprenylcistransferase, EC 2.5.1.31, 2.5.1.-
   Isopentenyldiphosphate + ditrans,tricis-Hexaprenyl diphosphate → PPi + H+ + ditrans,tetracis-Heptaprenyl diphosphate  (cytosol)
   Genes: bin23.fa_assembly.RAST.CDS.848_mRNA and bin23.fa_assembly.RAST.CDS.848

91. ditrans,tetracis-heptaprenyl-diphosphate:isopentenyl-diphosphateheptaprenylcistransferase, EC 2.5.1.31, 2.5.1.-
   Isopentenyldiphosphate + ditrans,tetracis-Heptaprenyl diphosphate → PPi + H+ + ditrans,pentacis-Octaprenyl diphosphate  (cytosol)
   Genes: bin23.fa_assembly.RAST.CDS.848_mRNA and bin23.fa_assembly.RAST.CDS.848

92. ditrans,pentacis-octaprenyl-diphosphate:isopentenyl-diphosphateoctaprenylcistransferase, EC 2.5.1.31, 2.5.1.-
   Isopentenyldiphosphate + ditrans,pentacis-Octaprenyl diphosphate → PPi + H+ + ditrans,hexacis-Nonaprenyl diphosphate  (cytosol)
   Genes: bin23.fa_assembly.RAST.CDS.848_mRNA and bin23.fa_assembly.RAST.CDS.848

93. ditrans,hexacis-nonaprenyl-diphosphate:isopentenyl-diphosphatenonaprenylcistransferase, EC 2.5.1.31, 2.5.1.-
   Isopentenyldiphosphate + ditrans,hexacis-Nonaprenyl diphosphate → PPi + H+ + all trans Decaprenyl diphosphate  (cytosol)
   Genes: bin23.fa_assembly.RAST.CDS.848_mRNA and bin23.fa_assembly.RAST.CDS.848

94. di-trans,poly-cis-decaprenyl-diphosphate:isopentenyl-diphosphate undecaprenylcistransferase, EC 2.5.1.31, 2.5.1.-
   Isopentenyldiphosphate + all trans Decaprenyl diphosphate → PPi + H+ + Bactoprenyl diphosphate  (cytosol)
   Genes: bin23.fa_assembly.RAST.CDS.848_mRNA and bin23.fa_assembly.RAST.CDS.848

95. rxn04132
   H2O + 5-Hydroxyisourate → CO2 + H+ + (R)-Allantoin  (cytosol)

96. rxn04133
   H2O + 5-Hydroxyisourate → CO2 + H+ + Allantoin  (cytosol)

97. RXN-13329
   NH3 + Glyoxalate → H2O + Iminoglycine  (cytosol)

98. Spermidine synthase
   S-Adenosyl-L-methionine + Putrescine → CO2 + 5-Methylthioadenosine + Spermidine  (cytosol)

99. 2-Methylpropanoyl-CoA CoA-carbonylmutase, EC 5.4.99.13
   Butyryl-CoA → Isobutyryl-CoA  (cytosol)

100. [Acyl-carrier-protein] acetyltransferase
   Myristoyl-CoA + ACP → CoA + Myristoyl-ACP  (cytosol)

101. Myristoyl-[acyl-carrier protein] synthase
   NAD + Myristoyl-ACP → NADH + 2 H+ + Tetradecenoyl-ACP  (cytosol)

102. (3R)-3-Hydroxypalmitoyl-[acyl-carrier-protein] hydro-lyase
   H2O + Tetradecenoyl-ACP → HMA  (cytosol)

103. rxn12008, EC 2.5.1.-
   all-trans-Heptaprenyl diphosphate + Isopentenyldiphosphate → Farnesylfarnesylgeraniol + PPi + H+  (cytosol)

104. stearoyl-cardiolipin synthase
   2 Phosphatidylglycerol dioctadecanoyl → Glycerol + Stearoylcardiolipin (B. subtilis)  (cytosol)

105. L-aspartate oxidase
   mql7 + H+ + Iminoaspartate → Menaquinone 7 + L-Aspartate  (cytosol)

106. ribose-phosphate pyrophosphokinase
   ribose-5-phosphate + dATP → H+ + PRPP + dAMP  (cytosol)

107. [Acyl-carrier-protein] acetyltransferase
   Lauroyl-CoA + ACP → CoA + Dodecanoyl-ACP  (cytosol)

108. sirohydrochlorin dehydrogenase (NAD)
   Precorrin 2 + NAD → NADH + 2 H+ + sirohydrochlorin 2  (cytosol)

109. Enoyl_CoA_hydratase_1
   H+ + 2-methyl-3-hydroxy-butyryl-CoA → H2O + M_2Methyl_but_2_enoyl_CoA  (cytosol)

110. 2_methylacyl_CoA_dehydrogenase
   M_2Methyl_but_2_enoyl_CoA + FADH2 → 2-Methylbutyryl-CoA + FAD + 2 H+  (cytosol)